One subsystem of EMBL GEMs Bifidobacterium angulatum DSM 20098 JCM 7096, a genome-scale metabolic model of Bifidobacterium angulatum DSM 20098 JCM 7096: 4 reactions and 2 genes.
The model file names no subsystems; reactions are grouped by the subsystem or pathway that their identifiers have in BiGG, VMH, KEGG or MetaCyc, so a group may be only a fragment of its pathway.

1. Agmatine deaminase, EC 3.5.3.12
   Agmatine + H2O => H+ + Ammonium + N-Carbamoylputrescine  (cytosol)

2. N-carbamoylputrescine amidohydrolase
   2 H+ + 2 H2O + N-Carbamoylputrescine => Bicarbonate + Ammonium + Putrescine  (cytosol)
   Genes: WP_003826967.1

3. Carboxylic acid dissociation
   CO2 + H2O <=> Carbonic acid  (cytosol)
   Genes: BBAG_RS07875 [WP_003825226_1]

4. Nitrite Reductase (Menaquinole-8, periplasm)
   3 Menaquinol 8 [cytosol] + 2 H+ [periplasm] + Nitrite [periplasm] => 3 Menaquinone 8 [cytosol] + 2 H2O [periplasm] + Ammonium [periplasm]

Genes: WP_003826967.1, BBAG_RS07875

Subsystem: Nitrogen metabolism